Two-component system - Thalassospira sp. B30-1
KEGG pathway thad02020
Organism: Thalassospira sp. B30-1 (Prokaryotes > Bacteria > Alphaproteobacteria > Thalassospira)
Genes are placed on KEGG's reference pathway by orthology. The organism may not use every step.
Only part of this genome's gene assignments is listed here.
Class: Environmental Information Processing > Signal transduction

## Interactions and regulation (reference wiring, genes placed by orthology)
* Key: -> activation, -| inhibition, => induced expression, =| repressed expression, --- binding, -+- dissociation, ..> indirect effect, -/- lost interaction, ... state change.
* Orthophosphate is linked to IT971_21670 [phoR] (relation type not given)
* IT971_21670 [phoR] -> phoB (phosphorylation)
* phoB => IT971_15760 [ALP]
* ntrC => IT971_11420 [glnA]

## Genes
* ccoN (IT971_01520): cytochrome c oxidase cbb3-type subunit I [K00404; EC 7.1.1.9]
* ccoO (IT971_01515): cytochrome c oxidase cbb3-type subunit II [K00405]
* ccoP (IT971_01505): cytochrome c oxidase cbb3-type subunit III [K00406]
* petA (IT971_17700): ubiquinol-cytochrome c reductase iron-sulfur subunit [K00411; EC 7.1.1.8]
* cydB (IT971_13415): cytochrome bd ubiquinol oxidase subunit II [K00426; EC 7.1.1.7]
* IT971_17770: acetyl-CoA C-acetyltransferase [K00626; EC 2.3.1.9]
* IT971_15760: alkaline phosphatase [K01077; EC 3.1.3.1]
* kdpA (IT971_17275): potassium-transporting ATPase potassium-binding subunit [K01546]
* kdpB (IT971_17270): potassium-transporting ATPase ATP-binding subunit [K01547; EC 7.2.2.6]
* kdpC (IT971_17265): potassium-transporting ATPase KdpC subunit [K01548]
* IT971_11420: glutamine synthetase [K01915; EC 6.3.1.2]
* dnaA (IT971_00005): chromosomal replication initiator protein [K02313]
* IT971_06890: HAMP domain-containing protein [K03406]
* IT971_12860: HAMP domain-containing protein [K03406]
* uraH (IT971_19565): 5-hydroxyisourate hydrolase [K07127; EC 3.5.2.17]
* msrP (IT971_17455): methionine sulfoxide reductase catalytic subunit [K07147; EC 1.8.-.-]
* IT971_21670: sensor histidine kinase [K07636; EC 2.7.13.3]
* phoB (IT971_18970): two-component system, OmpR family, phosphate regulon response regulator PhoB [K07657]
* IT971_17655: response regulator [K07659]
* ntrC (IT971_10525): two-component system, NtrC family, nitrogen regulation response regulator GlnG [K07712]
* IT971_20760: tripartite tricarboxylate transporter TctB family protein [K07794]
* ddpX (IT971_21760): zinc D-Ala-D-Ala dipeptidase [K08641; EC 3.4.13.22]
* IT971_02040: TRAP transporter substrate-binding protein [K11688]
* dctP (IT971_11985): TRAP transporter substrate-binding protein DctP [K11688]
* IT971_12380: C4-dicarboxylate TRAP transporter substrate-binding protein [K11688]
* IT971_16300: TRAP transporter substrate-binding protein [K11688]
* IT971_02280: TRAP transporter small permease subunit [K11689]
* IT971_02360: TRAP transporter small permease [K11689]
* IT971_03130: TRAP transporter small permease subunit [K11689]
* IT971_16305: TRAP transporter small permease subunit [K11689]
* IT971_03680: PAS domain S-box protein [K13587; EC 2.7.13.3]
